LF_bin_3_pep (JianfengLiu1/Biohydrogen_GEMs_iMeta): Lysine biosynthesis
Organism: an organism or community that the file does not name
3 reactions and 1 gene.
The model file names no subsystems; reactions are grouped by the subsystem or pathway that their identifiers have in BiGG, VMH, KEGG or MetaCyc, so a group may be only a fragment of its pathway.

1. AACT
   Acetyl-CoA + 2-Oxoglutarate + H2O + 2 H+ <-> CoA + 2 Hydroxybutane 1 2 4 tricarboxylate C7H7O7  (cytosol)
   Genes: LF_bin_3_GM001006

2. HCITI
   2 Hydroxybutane 1 2 4 tricarboxylate C7H7O7 <-> Homoisocitrate C7H7O7  (cytosol)

3. HICITD
   Homoisocitrate C7H7O7 + NAD+ <-> 2 Oxoadipate + CO2 + 3 H+ + NADH  (cytosol)
   Genes: LF_bin_3_GM001006